Metabolic pathways - Corynebacterium tuberculostearicum (part 2 of 5)
KEGG pathway ctub01100
Organism: Corynebacterium tuberculostearicum (Prokaryotes > Bacteria > Actinomycetota > Corynebacterium)
Derived from the reference map by orthology, which does not show that the pathway is active here.

## UDP-MurNAc biosynthesis, Fru-6P => UDP-MurNAc (module M00995, complete in this genome)
5. UDP-N-acetyl-alpha-D-glucosamine <=> UDP-N-acetyl-3-(1-carboxyvinyl)-D-glucosamine. Phosphoenolpyruvate + UDP-N-acetyl-alpha-D-glucosamine <=> UDP-N-acetyl-3-(1-carboxyvinyl)-D-glucosamine + Orthophosphate (R00660, EC 2.5.1.7). Catalysed by UDP-N-acetylglucosamine 1-carboxyvinyltransferase: murA (I6I74_03185).
6. UDP-N-acetyl-3-(1-carboxyvinyl)-D-glucosamine <=> UDP-N-acetylmuramate. UDP-N-acetylmuramate + NAD+ <=> UDP-N-acetyl-3-(1-carboxyvinyl)-D-glucosamine + NADH + H+ (R03191, EC 1.3.1.98). Catalysed by UDP-N-acetylmuramate dehydrogenase: I6I74_06535. Alternatively: UDP-N-acetylmuramate + NADP+ <=> UDP-N-acetyl-3-(1-carboxyvinyl)-D-glucosamine + NADPH + H+ (R03192, EC 1.3.1.98). Catalysed by UDP-N-acetylmuramate dehydrogenase: I6I74_06535.

## Tryptophan biosynthesis, chorismate => tryptophan (module M00023, complete in this genome)
1. Chorismate <=> Anthranilate. Chorismate + Ammonia <=> Anthranilate + Pyruvate + H2O (R00985, EC 4.1.3.27). Catalysed by anthranilate synthase component I: I6I74_04690; anthranilate synthase component II: I6I74_04685. Alternatively: Chorismate + L-Glutamine <=> Anthranilate + Pyruvate + L-Glutamate (R00986, EC 4.1.3.27). Catalysed by anthranilate synthase component I: I6I74_04690; anthranilate synthase component II: I6I74_04685.
2. Anthranilate <=> N-(5-Phospho-D-ribosyl)anthranilate. N-(5-Phospho-D-ribosyl)anthranilate + Diphosphate <=> Anthranilate + 5-Phospho-alpha-D-ribose 1-diphosphate (R01073, EC 2.4.2.18). Catalysed by anthranilate phosphoribosyltransferase: trpD (I6I74_04680).
3. N-(5-Phospho-D-ribosyl)anthranilate <=> 1-(2-Carboxyphenylamino)-1-deoxy-D-ribulose 5-phosphate (R03509, EC 5.3.1.24). Catalysed by indole-3-glycerol phosphate synthase / phosphoribosylanthranilate isomerase: trpCF (I6I74_04675); phosphoribosyl isomerase A: priA.
4. 1-(2-Carboxyphenylamino)-1-deoxy-D-ribulose 5-phosphate <=> Indoleglycerol phosphate. 1-(2-Carboxyphenylamino)-1-deoxy-D-ribulose 5-phosphate <=> Indoleglycerol phosphate + CO2 + H2O (R03508, EC 4.1.1.48). Catalysed by indole-3-glycerol phosphate synthase: I6I74_01085; indole-3-glycerol phosphate synthase / phosphoribosylanthranilate isomerase: trpCF.
5. Indoleglycerol phosphate <=> L-Tryptophan. L-Serine + Indoleglycerol phosphate <=> L-Tryptophan + D-Glyceraldehyde 3-phosphate + H2O (R02722, EC 4.2.1.20). Catalysed by tryptophan synthase alpha chain: trpA (I6I74_04665); tryptophan synthase beta chain: trpB (I6I74_04670).

## Mycolic acid biosynthesis, meromycolic acid + alpha-carboxyacyl-CoA + trehalose => TMM => TDM/mAGP/GMM (module M00887, complete in this genome)
1. Very-long-chain acyl-CoA <=> Very-long-chain alpha-carboxyacyl-CoA. ATP + Very-long-chain acyl-CoA + HCO3- <=> ADP + Orthophosphate + Very-long-chain alpha-carboxyacyl-CoA (R13256, EC 6.4.1.-). Catalysed by acetyl-CoA/propionyl-CoA/long-chain acyl-CoA carboxylase, biotin carboxylase, biotin carboxyl carrier protein: I6I74_07815, I6I74_08025; long-chain acyl-CoA carboxylase carboxyl transferase subunit: I6I74_04400; propionyl-CoA/long-chain acyl-CoA carboxylase carboxyl transferase subunit: I6I74_07855; acyl-CoA carboxylase epsilon subunit: I6I74_07850.
2. New starting compound: Meromycolic acid <=> Meromycoloyl-[acp Pks13]. ATP + Meromycolic acid + Acyl-carrier protein <=> AMP + Diphosphate + Meromycoloyl-[acp Pks13] (R13274, EC 6.2.1.-). Catalysed by fatty acyl-AMP ligase FadD32: I6I74_04410.
3. Meromycoloyl-[acp Pks13] + Very-long-chain alpha-carboxyacyl-CoA + alpha,alpha-Trehalose <=> Trehalose mycolic-beta-ketoester. Meromycoloyl-[acp] + Very-long-chain alpha-carboxyacyl-CoA + alpha,alpha-Trehalose <=> Trehalose mycolic-beta-ketoester + CoA + CO2 + Acyl-carrier protein (R13275). Catalysed by polyketide synthase 13: I6I74_04405.
4. Trehalose mycolic-beta-ketoester <=> Trehalose monomycolate. Trehalose monomycolate + NADP+ <=> Trehalose mycolic-beta-ketoester + NADPH + H+ (R13276). Catalysed by mycolic acid reductase: I6I74_02830.
5. Trehalose monomycolate <=> Trehalose dimycolate. 2 Trehalose monomycolate <=> alpha,alpha-Trehalose + Trehalose dimycolate (R13277, EC 2.3.1.122). Catalysed by diacylglycerol O-acyltransferase / trehalose O-mycolyltransferase / mycolyltransferase Ag85: I6I74_04440.
6. From the product of step 4: Trehalose monomycolate <=> mAGP. Trehalose monomycolate + AGP <=> alpha,alpha-Trehalose + mAGP (R13278, EC 2.3.1.-). Catalysed by diacylglycerol O-acyltransferase / trehalose O-mycolyltransferase / mycolyltransferase Ag85: I6I74_04440.
7. From the product of step 4: Trehalose monomycolate + D-Glucose <=> Glucose monomycolate. Trehalose monomycolate + D-Glucose <=> alpha,alpha-Trehalose + Glucose monomycolate (R13280, EC 2.3.1.-). Catalysed by diacylglycerol O-acyltransferase / trehalose O-mycolyltransferase / mycolyltransferase Ag85: I6I74_04440.

## Guanine ribonucleotide biosynthesis, IMP => GDP,GTP (module M00050, complete in this genome)
1. IMP <=> Xanthosine 5'-phosphate. IMP + NAD+ + H2O <=> Xanthosine 5'-phosphate + NADH + H+ (R01130, EC 1.1.1.205). Catalysed by IMP dehydrogenase: guaB (I6I74_07505), I6I74_07510.
2. Xanthosine 5'-phosphate <=> GMP. ATP + Xanthosine 5'-phosphate + Ammonia <=> AMP + Diphosphate + GMP (R01230, EC 6.3.5.2). Catalysed by GMP synthase (glutamine-hydrolysing): guaA (I6I74_07520). Alternatively: ATP + Xanthosine 5'-phosphate + L-Glutamine + H2O <=> AMP + Diphosphate + GMP + L-Glutamate (R01231, EC 6.3.5.2). Catalysed by GMP synthase (glutamine-hydrolysing): guaA.
3. GMP <=> GDP. ATP + GMP <=> ADP + GDP (R00332, EC 2.7.4.8). Catalysed by guanylate kinase: gmk (I6I74_11485).
4. GDP <=> GTP. ATP + GDP <=> ADP + GTP (R00330, EC 2.7.4.6). Catalysed by nucleoside-diphosphate kinase: ndk.

## Coenzyme A biosynthesis, pantothenate => CoA (module M00120, complete in this genome)
1. Pantothenate <=> D-4'-Phosphopantothenate. ATP + Pantothenate <=> ADP + D-4'-Phosphopantothenate (R03018, EC 2.7.1.33). Catalysed by type I pantothenate kinase: I6I74_09380.
2. D-4'-Phosphopantothenate <=> (R)-4'-Phosphopantothenoyl-L-cysteine. CTP + D-4'-Phosphopantothenate + L-Cysteine <=> CMP + Diphosphate + (R)-4'-Phosphopantothenoyl-L-cysteine (R04231, EC 6.3.2.5). Catalysed by phosphopantothenoylcysteine decarboxylase / phosphopantothenate---cysteine ligase: coaBC (I6I74_11475).
3. (R)-4'-Phosphopantothenoyl-L-cysteine <=> Pantetheine 4'-phosphate. (R)-4'-Phosphopantothenoyl-L-cysteine <=> Pantetheine 4'-phosphate + CO2 (R03269, EC 4.1.1.36). Catalysed by phosphopantothenoylcysteine decarboxylase / phosphopantothenate---cysteine ligase: coaBC.
4. Pantetheine 4'-phosphate <=> Dephospho-CoA. ATP + Pantetheine 4'-phosphate <=> Diphosphate + Dephospho-CoA (R03035, EC 2.7.7.3). Catalysed by pantetheine-phosphate adenylyltransferase: coaD (I6I74_10500).
5. Dephospho-CoA <=> CoA. ATP + Dephospho-CoA <=> ADP + CoA (R00130, EC 2.7.1.24). Catalysed by dephospho-CoA kinase: I6I74_10575.

## Galactofuranan biosynthesis, decaprenyl phosphate + UDP-GlcNAc (+ dTDP-Rha/UDP-Galf) => GL-5 (module M00888, complete in this genome)
1. Decaprenol phosphate + UDP-N-acetyl-D-glucosamine <=> GlcNAc-pyrophosphoryldecaprenol. UDP-N-acetyl-D-glucosamine + Decaprenol phosphate <=> UMP + GlcNAc-pyrophosphoryldecaprenol (R12075, EC 2.7.8.35). Catalysed by UDP-GlcNAc:undecaprenyl-phosphate/decaprenyl-phosphate GlcNAc-1-phosphate transferase: I6I74_10045.
2. GlcNAc-pyrophosphoryldecaprenol + dTDP-L-rhamnose <=> Rhamnosyl-N-acetyl-glucosaminyl-decaprenyl diphosphate. dTDP-L-rhamnose + GlcNAc-pyrophosphoryldecaprenol <=> dTDP + Rhamnosyl-N-acetyl-glucosaminyl-decaprenyl diphosphate (R12077, EC 2.4.1.289). Catalysed by N-acetylglucosaminyl-diphospho-decaprenol L-rhamnosyltransferase: I6I74_08165.
3. Rhamnosyl-N-acetyl-glucosaminyl-decaprenyl diphosphate + UDP-alpha-D-galactofuranose <=> Glycolipid 3. UDP-alpha-D-galactofuranose + Rhamnosyl-N-acetyl-glucosaminyl-decaprenyl diphosphate <=> UDP + Glycolipid 3 (R12078, EC 2.4.1.287). Catalysed by rhamnopyranosyl-N-acetylglucosaminyl-diphospho-decaprenol beta-1,3/1,4-galactofuranosyltransferase: I6I74_05880.
4. Glycolipid 3 <=> Glycolipid 4. UDP-alpha-D-galactofuranose + Glycolipid 3 <=> UDP + Glycolipid 4 (R12079, EC 2.4.1.287). Catalysed by rhamnopyranosyl-N-acetylglucosaminyl-diphospho-decaprenol beta-1,3/1,4-galactofuranosyltransferase: I6I74_05880.
5. Glycolipid 4 <=> Glycolipid 5. UDP-alpha-D-galactofuranose + Glycolipid 4 <=> UDP + Glycolipid 5 (R12080, EC 2.4.1.288). Catalysed by galactofuranosylgalactofuranosylrhamnosyl-N-acetylglucosaminyl-diphospho-decaprenol beta-1,5/1,6-galactofuranosyltransferase: I6I74_04460.

## Adenine ribonucleotide biosynthesis, IMP => ADP,ATP (module M00049, complete in this genome)
1. IMP <=> N6-(1,2-Dicarboxyethyl)-AMP. GTP + IMP + L-Aspartate <=> GDP + Orthophosphate + N6-(1,2-Dicarboxyethyl)-AMP (R01135, EC 6.3.4.4). Catalysed by adenylosuccinate synthase: I6I74_04030.
2. N6-(1,2-Dicarboxyethyl)-AMP <=> AMP. N6-(1,2-Dicarboxyethyl)-AMP <=> Fumarate + AMP (R01083, EC 4.3.2.2). Catalysed by adenylosuccinate lyase: I6I74_03405.
3. AMP <=> ADP. ATP + AMP <=> 2 ADP (R00127, EC 2.7.4.3). Catalysed by adenylate kinase: I6I74_07265.
4. ADP <=> ATP. ATP + NDP <=> ADP + Nucleoside triphosphate (R00331, EC 2.7.4.6). Catalysed by nucleoside-diphosphate kinase: ndk.

## C1-unit interconversion, prokaryotes (module M00140, complete in this genome)
1. Tetrahydrofolate <=> 5,10-Methylenetetrahydrofolate. 5,10-Methylenetetrahydrofolate + Glycine + H2O <=> Tetrahydrofolate + L-Serine (R00945, EC 2.1.2.1). Catalysed by glycine hydroxymethyltransferase: I6I74_09385.
2. 5,10-Methylenetetrahydrofolate <=> 5,10-Methenyltetrahydrofolate. 5,10-Methylenetetrahydrofolate + NADP+ <=> 5,10-Methenyltetrahydrofolate + NADPH (R01220, EC 1.5.1.5). Catalysed by methylenetetrahydrofolate dehydrogenase (NADP+) / methenyltetrahydrofolate cyclohydrolase: I6I74_07610.
3. 5,10-Methenyltetrahydrofolate <=> 10-Formyltetrahydrofolate. 5,10-Methenyltetrahydrofolate + H2O <=> 10-Formyltetrahydrofolate + H+ (R01655, EC 3.5.4.9). Catalysed by methylenetetrahydrofolate dehydrogenase (NADP+) / methenyltetrahydrofolate cyclohydrolase: I6I74_07610.
4. 10-Formyltetrahydrofolate <=> Tetrahydrofolate. Tetrahydrofolate + Formate + ATP <=> ADP + Orthophosphate + 10-Formyltetrahydrofolate (R00943, EC 6.3.4.3). Catalysed by formate--tetrahydrofolate ligase: I6I74_11120.

## Histidine degradation, histidine => N-formiminoglutamate => glutamate (module M00045, complete in this genome)
1. L-Histidine <=> Urocanate. L-Histidine <=> Urocanate + Ammonia (R01168, EC 4.3.1.3). Catalysed by histidine ammonia-lyase: hutH (I6I74_09815).
2. Urocanate <=> 4-Imidazolone-5-propanoate. 4-Imidazolone-5-propanoate <=> Urocanate + H2O (R02914, EC 4.2.1.49). Catalysed by urocanate hydratase: I6I74_09830.
3. 4-Imidazolone-5-propanoate <=> N-Formimino-L-glutamate. 4-Imidazolone-5-propanoate + H2O <=> N-Formimino-L-glutamate (R02288, EC 3.5.2.7). Catalysed by imidazolonepropionase: I6I74_09835.
4. N-Formimino-L-glutamate <=> N-Formyl-L-glutamate. Reaction R02286. No gene is listed for this step.
5. N-Formyl-L-glutamate <=> L-Glutamate. Reaction R00525. No gene is listed for this step.
- Alternative to steps 4-5: N-Formimino-L-glutamate <=> L-Glutamate. N-Formimino-L-glutamate + H2O <=> L-Glutamate + Formamide (R02285, EC 3.5.3.8). Catalysed by formiminoglutamase: hutG (I6I74_09805).

## UDP-Glc biosynthesis, Glc => UDP-Glc (module M00549, complete in this genome)
1. alpha-D-Glucose <=> alpha-D-Glucose 6-phosphate. Reaction R01786 (I6I74_01470), as in step 1 of module M00001. Alternatively: Reaction R02189 (I6I74_00300), as in step 1 of module M00001.
2. alpha-D-Glucose 6-phosphate <=> D-Glucose 1-phosphate. D-Glucose 1-phosphate <=> alpha-D-Glucose 6-phosphate (R00959, EC 5.4.2.2). Catalysed by phosphoglucomutase: I6I74_03095.
3. D-Glucose 1-phosphate <=> UDP-glucose. UTP + D-Glucose 1-phosphate <=> Diphosphate + UDP-glucose (R00289, EC 2.7.7.9). Catalysed by UTP--glucose-1-phosphate uridylyltransferase: I6I74_02025, I6I74_08925.

## Glycine cleavage system (module M00621, complete in this genome)
1. Glycine + Lipoylprotein <=> [Protein]-S8-aminomethyldihydrolipoyllysine + CO2 (R03425, EC 1.4.4.2). Catalysed by glycine cleavage system P protein (glycine dehydrogenase): gcvP (I6I74_01570).
2. [Protein]-S8-aminomethyldihydrolipoyllysine + Tetrahydrofolate <=> Dihydrolipoylprotein + 5,10-Methylenetetrahydrofolate + Ammonia (R04125, EC 2.1.2.10). Catalysed by glycine cleavage system T protein (aminomethyltransferase): gcvT (I6I74_01575).
3. Dihydrolipoylprotein <=> Lipoylprotein. Dihydrolipoylprotein + NAD+ <=> Lipoylprotein + NADH + H+ (R03815, EC 1.8.1.4). Catalysed by dihydrolipoyl dehydrogenase: lpdA.
4. From the substrate of step 2: Glycine + Tetrahydrofolate <=> Ammonia + 5,10-Methylenetetrahydrofolate. Glycine + Tetrahydrofolate + NAD+ <=> 5,10-Methylenetetrahydrofolate + Ammonia + CO2 + NADH + H+ (R01221, EC 1.4.1.27). Catalysed by glycine cleavage system P protein (glycine dehydrogenase): gcvP; dihydrolipoyl dehydrogenase: lpdA; glycine cleavage system T protein (aminomethyltransferase): gcvT; glycine cleavage system H protein: gcvH (I6I74_01580).

## Galactose degradation, Leloir pathway, galactose => alpha-D-glucose-1P (module M00632, complete in this genome)
1. D-Galactose <=> alpha-D-Galactose (R10619, EC 5.1.3.3). Catalysed by aldose 1-epimerase: I6I74_07975.
2. alpha-D-Galactose <=> alpha-D-Galactose 1-phosphate. ATP + alpha-D-Galactose <=> ADP + alpha-D-Galactose 1-phosphate (R01092, EC 2.7.1.6). Catalysed by galactokinase: I6I74_01700, galK (I6I74_07995).
3. alpha-D-Galactose 1-phosphate + UDP-glucose <=> UDP-alpha-D-galactose + D-Glucose 1-phosphate. UDP-glucose + alpha-D-Galactose 1-phosphate <=> D-Glucose 1-phosphate + UDP-alpha-D-galactose (R00955, EC 2.7.7.12). Catalysed by UDPglucose--hexose-1-phosphate uridylyltransferase: galT (I6I74_07990).
4. UDP-alpha-D-galactose <=> UDP-glucose. UDP-glucose <=> UDP-alpha-D-galactose (R00291, EC 5.1.3.2). Catalysed by UDP-glucose 4-epimerase: galE (I6I74_00360), I6I74_02040.

## Leucine biosynthesis, 2-oxoisovalerate => 2-oxoisocaproate (module M00432, complete in this genome)
1. 3-Methyl-2-oxobutanoic acid + Acetyl-CoA <=> alpha-Isopropylmalate. alpha-Isopropylmalate + CoA <=> Acetyl-CoA + 3-Methyl-2-oxobutanoic acid + H2O (R01213, EC 2.3.3.13). Catalysed by 2-isopropylmalate synthase: leuA (I6I74_06160).
2. alpha-Isopropylmalate => (2R,3S)-3-Isopropylmalate. alpha-Isopropylmalate <=> 2-Isopropylmaleate + H2O (R03968, EC 4.2.1.33). Catalysed by 3-isopropylmalate/(R)-2-methylmalate dehydratase large subunit: leuC (I6I74_10435); 3-isopropylmalate/(R)-2-methylmalate dehydratase small subunit: leuD (I6I74_10440). Then: (2R,3S)-3-Isopropylmalate <=> 2-Isopropylmaleate + H2O (R04001, EC 4.2.1.33). Catalysed by 3-isopropylmalate/(R)-2-methylmalate dehydratase large subunit: leuC; 3-isopropylmalate/(R)-2-methylmalate dehydratase small subunit: leuD.
3. (2R,3S)-3-Isopropylmalate <=> 4-Methyl-2-oxopentanoate. (2R,3S)-3-Isopropylmalate + NAD+ <=> (2S)-2-Isopropyl-3-oxosuccinate + NADH + H+ (R04426, EC 1.1.1.85). Catalysed by 3-isopropylmalate dehydrogenase: I6I74_10340. Then: 4-Methyl-2-oxopentanoate + CO2 <=> (2S)-2-Isopropyl-3-oxosuccinate (R01652). Non-enzymatic.

## dTDP-L-Rha biosynthesis, Glc-1P => dTDP-L-Rha (module M00793, complete in this genome)
1. D-Glucose 1-phosphate <=> dTDP-glucose. dTTP + D-Glucose 1-phosphate <=> Diphosphate + dTDP-glucose (R02328, EC 2.7.7.24). Catalysed by glucose-1-phosphate thymidylyltransferase: rfbA (I6I74_06435).
2. dTDP-glucose <=> dTDP-4-oxo-6-deoxy-D-glucose. dTDP-glucose <=> dTDP-4-oxo-6-deoxy-D-glucose + H2O (R06513, EC 4.2.1.46). Catalysed by dTDP-glucose 4,6-dehydratase: rfbB (I6I74_06445).
3. dTDP-4-oxo-6-deoxy-D-glucose <=> dTDP-4-dehydro-beta-L-rhamnose (R06514, EC 5.1.3.13). Catalysed by dTDP-4-dehydrorhamnose 3,5-epimerase/reductase: rfbD (I6I74_06440).
4. dTDP-4-dehydro-beta-L-rhamnose <=> dTDP-L-rhamnose. dTDP-L-rhamnose + NADP+ <=> dTDP-4-dehydro-beta-L-rhamnose + NADPH + H+ (R02777, EC 1.1.1.133). Catalysed by dTDP-4-dehydrorhamnose 3,5-epimerase/reductase: rfbD.

## Lipoic acid biosynthesis, plants and bacteria, octanoyl-ACP => dihydrolipoyl-E2/H (module M00881, complete in this genome)
1. Octanoyl-[acp] <=> [Lipoyl-carrier protein E2]-N6-octanoyl-L-lysine. Octanoyl-[acp] + Lipoyl-carrier protein E2 <=> [Lipoyl-carrier protein E2]-N6-octanoyl-L-lysine + Acyl-carrier protein (R12427, EC 2.3.1.181). Catalysed by lipoyl(octanoyl) transferase: lipB (I6I74_01585).
2. [Lipoyl-carrier protein E2]-N6-octanoyl-L-lysine <=> Enzyme N6-(dihydrolipoyl)lysine. [Lipoyl-carrier protein E2]-N6-octanoyl-L-lysine + [Fe-S] cluster scaffold protein carrying a [4Fe-4S]2+ cluster + 2 S-Adenosyl-L-methionine + 2 Reduced [2Fe-2S] ferredoxin + 8 H+ <=> Enzyme N6-(dihydrolipoyl)lysine + [Fe-S] cluster scaffold protein + 2 Hydrogen sulfide + 4 Fe2+ + 2 L-Methionine + 2 5'-Deoxyadenosine + 2 Oxidized [2Fe-2S] ferredoxin (R12423, EC 2.8.1.8). Catalysed by lipoyl synthase: lipA (I6I74_01590).
3. From the substrate of step 1: Octanoyl-[acp] <=> [Glycine cleavage system H]-N6-octanoyl-L-lysine. Octanoyl-[acp] + Glycine cleavage system H <=> [Glycine cleavage system H]-N6-octanoyl-L-lysine + Acyl-carrier protein (R12428, EC 2.3.1.181). Catalysed by lipoyl(octanoyl) transferase: lipB.
4. [Glycine cleavage system H]-N6-octanoyl-L-lysine <=> Dihydrolipoylprotein. [Glycine cleavage system H]-N6-octanoyl-L-lysine + [Fe-S] cluster scaffold protein carrying a [4Fe-4S]2+ cluster + 2 S-Adenosyl-L-methionine + 2 Reduced [2Fe-2S] ferredoxin + 8 H+ <=> Dihydrolipoylprotein + [Fe-S] cluster scaffold protein + 2 Hydrogen sulfide + 4 Fe2+ + 2 L-Methionine + 2 5'-Deoxyadenosine + 2 Oxidized [2Fe-2S] ferredoxin (R12424, EC 2.8.1.8). Catalysed by lipoyl synthase: lipA.

## Thiamine salvage pathway, HMP/HET => TMP (module M00899, complete in this genome)
1. 5-(2-Hydroxyethyl)-4-methylthiazole <=> 4-Methyl-5-(2-phosphooxyethyl)thiazole. ATP + 5-(2-Hydroxyethyl)-4-methylthiazole <=> ADP + 4-Methyl-5-(2-phosphooxyethyl)thiazole (R04448, EC 2.7.1.50). Catalysed by hydroxyethylthiazole kinase: thiM (I6I74_10990).
2. New starting compound: 4-Amino-5-hydroxymethyl-2-methylpyrimidine <=> 4-Amino-2-methyl-5-(phosphooxymethyl)pyrimidine. ATP + 4-Amino-5-hydroxymethyl-2-methylpyrimidine <=> ADP + 4-Amino-2-methyl-5-(phosphooxymethyl)pyrimidine (R03471, EC 2.7.1.49). Catalysed by hydroxymethylpyrimidine kinase / phosphomethylpyrimidine kinase / thiamine-phosphate diphosphorylase: I6I74_10980.
3. 4-Amino-2-methyl-5-(phosphooxymethyl)pyrimidine <=> 4-Amino-5-hydroxymethyl-2-methylpyrimidine diphosphate. ATP + 4-Amino-2-methyl-5-(phosphooxymethyl)pyrimidine <=> ADP + 4-Amino-5-hydroxymethyl-2-methylpyrimidine diphosphate (R04509, EC 2.7.4.7). Catalysed by hydroxymethylpyrimidine kinase / phosphomethylpyrimidine kinase / thiamine-phosphate diphosphorylase: I6I74_10980.
4. 4-Amino-5-hydroxymethyl-2-methylpyrimidine diphosphate + 4-Methyl-5-(2-phosphooxyethyl)thiazole <=> Thiamin monophosphate. 4-Amino-5-hydroxymethyl-2-methylpyrimidine diphosphate + 4-Methyl-5-(2-phosphooxyethyl)thiazole <=> Diphosphate + Thiamin monophosphate (R03223, EC 2.5.1.3). Catalysed by thiamine-phosphate pyrophosphorylase: thiE (I6I74_10985); hydroxymethylpyrimidine kinase / phosphomethylpyrimidine kinase / thiamine-phosphate diphosphorylase: I6I74_10980.

## Serine biosynthesis, glycerate-3P => serine (module M00020, complete in this genome)
1. 3-Phospho-D-glycerate <=> 3-Phosphonooxypyruvate. 3-Phospho-D-glycerate + NAD+ <=> 3-Phosphonooxypyruvate + NADH + H+ (R01513, EC 1.1.1.95). Catalysed by D-3-phosphoglycerate dehydrogenase / 2-oxoglutarate reductase: I6I74_10335.
2. 3-Phosphonooxypyruvate <=> O-Phospho-L-serine. O-Phospho-L-serine + 2-Oxoglutarate <=> 3-Phosphonooxypyruvate + L-Glutamate (R04173, EC 2.6.1.52). Catalysed by phosphoserine aminotransferase: serC (I6I74_08625).
3. O-Phospho-L-serine <=> L-Serine. O-Phospho-L-serine + H2O <=> L-Serine + Orthophosphate (R00582, EC 3.1.3.3). Catalysed by phosphoserine phosphatase: serB (I6I74_03010).

## C10-C20 isoprenoid biosynthesis, bacteria (module M00364, complete in this genome)
1. Dimethylallyl diphosphate + Isopentenyl diphosphate <=> Geranyl diphosphate. Dimethylallyl diphosphate + Isopentenyl diphosphate <=> Diphosphate + Geranyl diphosphate (R01658, EC 2.5.1.1). Catalysed by geranylgeranyl diphosphate synthase, type I: I6I74_01425.
2. Geranyl diphosphate + Isopentenyl diphosphate <=> trans,trans-Farnesyl diphosphate. Geranyl diphosphate + Isopentenyl diphosphate <=> Diphosphate + trans,trans-Farnesyl diphosphate (R02003, EC 2.5.1.10). Catalysed by geranylgeranyl diphosphate synthase, type I: I6I74_01425.
3. trans,trans-Farnesyl diphosphate + Isopentenyl diphosphate <=> Geranylgeranyl diphosphate. trans,trans-Farnesyl diphosphate + Isopentenyl diphosphate <=> Diphosphate + Geranylgeranyl diphosphate (R02061, EC 2.5.1.29). Catalysed by geranylgeranyl diphosphate synthase, type I: I6I74_01425.

## Proline biosynthesis, glutamate => proline (module M00015, complete in this genome)
1. L-Glutamate <=> L-Glutamyl 5-phosphate. ATP + L-Glutamate <=> ADP + L-Glutamyl 5-phosphate (R00239, EC 2.7.2.11). Catalysed by glutamate 5-kinase: I6I74_02535.
2. L-Glutamyl 5-phosphate <=> L-Glutamate 5-semialdehyde. L-Glutamate 5-semialdehyde + Orthophosphate + NADP+ <=> L-Glutamyl 5-phosphate + NADPH + H+ (R03313, EC 1.2.1.41). Catalysed by glutamate-5-semialdehyde dehydrogenase: I6I74_02520.
3. L-Glutamate 5-semialdehyde <=> (S)-1-Pyrroline-5-carboxylate. L-Glutamate 5-semialdehyde <=> (S)-1-Pyrroline-5-carboxylate + H2O (R03314). Non-enzymatic.
4. (S)-1-Pyrroline-5-carboxylate <=> L-Proline. L-Proline + NADP+ <=> (S)-1-Pyrroline-5-carboxylate + NADPH + H+ (R01251, EC 1.5.1.2). Catalysed by pyrroline-5-carboxylate reductase: proC (I6I74_06610).

## Arginine biosynthesis, ornithine => arginine (module M00844, complete in this genome)
1. Carbamoyl phosphate + L-Ornithine <=> L-Citrulline. Carbamoyl phosphate + L-Ornithine <=> Orthophosphate + L-Citrulline (R01398, EC 2.1.3.3). Catalysed by ornithine carbamoyltransferase: argF (I6I74_10670).
2. L-Citrulline + L-Aspartate <=> N-(L-Arginino)succinate. ATP + L-Citrulline + L-Aspartate <=> AMP + Diphosphate + N-(L-Arginino)succinate (R01954, EC 6.3.4.5). Catalysed by argininosuccinate synthase: I6I74_10680.
3. N-(L-Arginino)succinate <=> L-Arginine + Fumarate. N-(L-Arginino)succinate <=> Fumarate + L-Arginine (R01086, EC 4.3.2.1). Catalysed by argininosuccinate lyase: argH (I6I74_10685).

## GDP-Man biosynthesis, Fru-6P => GDP-Man (module M01000, complete in this genome)
1. D-Fructose 6-phosphate <=> D-Mannose 6-phosphate. D-Mannose 6-phosphate <=> D-Fructose 6-phosphate (R00772, EC 5.3.1.8). Catalysed by mannose-6-phosphate isomerase: manA (I6I74_08230).
2. D-Mannose 6-phosphate <=> D-Mannose 1-phosphate (R01818, EC 5.4.2.8). Catalysed by phosphomannomutase: I6I74_06855, I6I74_08190.
3. D-Mannose 1-phosphate <=> GDP-mannose. GTP + D-Mannose 1-phosphate <=> Diphosphate + GDP-mannose (R00885, EC 2.7.7.13). Catalysed by mannose-1-phosphate guanylyltransferase: I6I74_08170.

## Cysteine biosynthesis, serine => cysteine (module M00021, complete in this genome)
1. L-Serine <=> O-Acetyl-L-serine. L-Serine + Acetyl-CoA <=> O-Acetyl-L-serine + CoA (R00586, EC 2.3.1.30). Catalysed by serine O-acetyltransferase: cysE (I6I74_03200).
2. O-Acetyl-L-serine + Hydrogen sulfide <=> L-Cysteine. O-Acetyl-L-serine + Hydrogen sulfide <=> L-Cysteine + Acetate (R00897, EC 2.5.1.47). Catalysed by cysteine synthase: cysK (I6I74_03195).

## Proline degradation, proline => glutamate (module M00970, complete in this genome)
1. L-Proline <=> (S)-1-Pyrroline-5-carboxylate. L-Proline + Quinone <=> (S)-1-Pyrroline-5-carboxylate + Hydroquinone (R01253, EC 1.5.5.2). Catalysed by RHH-type transcriptional regulator, proline utilization regulon repressor / proline dehydrogenase / delta 1-pyrroline-5-carboxylate dehydrogenase: I6I74_04150.
2. (S)-1-Pyrroline-5-carboxylate <=> L-Glutamate 5-semialdehyde. L-Glutamate 5-semialdehyde <=> (S)-1-Pyrroline-5-carboxylate + H2O (R03314). Non-enzymatic.
3. L-Glutamate 5-semialdehyde <=> L-Glutamate. L-Glutamate 5-semialdehyde + NADP+ + H2O <=> L-Glutamate + NADPH + H+ (R13148, EC 1.2.1.88). Catalysed by RHH-type transcriptional regulator, proline utilization regulon repressor / proline dehydrogenase / delta 1-pyrroline-5-carboxylate dehydrogenase: I6I74_04150.

## UDP-ManNAcA biosynthesis, UDP-GlcNAc => UDP-ManNAcA (module M01014, complete in this genome)
1. UDP-N-acetyl-alpha-D-glucosamine <=> UDP-N-acetyl-D-mannosamine (R00420, EC 5.1.3.14). Catalysed by UDP-N-acetylglucosamine 2-epimerase (non-hydrolysing): wecB (I6I74_02140).
2. UDP-N-acetyl-D-mannosamine <=> UDP-N-acetyl-D-mannosaminouronate. UDP-N-acetyl-D-mannosamine + 2 NAD+ + H2O <=> UDP-N-acetyl-D-mannosaminouronate + 2 NADH + 2 H+ (R03317, EC 1.1.1.336). Catalysed by UDP-N-acetyl-D-mannosaminuronic acid dehydrogenase: wecC (I6I74_02080).

## De novo purine biosynthesis, PRPP + glutamine => IMP (module M00048, partly present)
1. 5-Phospho-alpha-D-ribose 1-diphosphate + L-Glutamine <=> 5-Phosphoribosylamine. 5-Phosphoribosylamine + Diphosphate + L-Glutamate <=> L-Glutamine + 5-Phospho-alpha-D-ribose 1-diphosphate + H2O (R01072, EC 2.4.2.14). Catalysed by amidophosphoribosyltransferase: I6I74_03330.
2. 5-Phosphoribosylamine <=> 5'-Phosphoribosylglycinamide. ATP + 5-Phosphoribosylamine + Glycine <=> ADP + Orthophosphate + 5'-Phosphoribosylglycinamide (R04144, EC 6.3.4.13). Catalysed by phosphoribosylamine---glycine ligase: purD (I6I74_03410).
3. 5'-Phosphoribosylglycinamide <=> 5'-Phosphoribosyl-N-formylglycinamide. 10-Formyltetrahydrofolate + 5'-Phosphoribosylglycinamide <=> Tetrahydrofolate + 5'-Phosphoribosyl-N-formylglycinamide (R04325, EC 2.1.2.2). Catalysed by phosphoribosylglycinamide formyltransferase 1: I6I74_08825. Alternatively: Formate + ATP + 5'-Phosphoribosylglycinamide <=> ADP + Orthophosphate + 5'-Phosphoribosyl-N-formylglycinamide (R06974, EC 6.3.1.21). Catalysed by phosphoribosylglycinamide formyltransferase 2: purT (I6I74_03990).
4. 5'-Phosphoribosyl-N-formylglycinamide <=> 2-(Formamido)-N1-(5'-phosphoribosyl)acetamidine. ATP + 5'-Phosphoribosyl-N-formylglycinamide + L-Glutamine + H2O <=> ADP + Orthophosphate + 2-(Formamido)-N1-(5'-phosphoribosyl)acetamidine + L-Glutamate (R04463, EC 6.3.5.3). Catalysed by phosphoribosylformylglycinamidine synthase subunit PurS: purS (I6I74_03375); phosphoribosylformylglycinamidine synthase subunit PurQ / glutaminase: purQ (I6I74_03370); phosphoribosylformylglycinamidine synthase subunit PurL: purL (I6I74_03365).
5. 2-(Formamido)-N1-(5'-phosphoribosyl)acetamidine <=> Aminoimidazole ribotide. Reaction R04208. No gene is listed for this step.
6. Aminoimidazole ribotide <=> 5-Carboxyamino-1-(5-phospho-D-ribosyl)imidazole. ATP + Aminoimidazole ribotide + HCO3- <=> ADP + Orthophosphate + 5-Carboxyamino-1-(5-phospho-D-ribosyl)imidazole (R07404, EC 6.3.4.18). Catalysed by 5-(carboxyamino)imidazole ribonucleotide synthase: I6I74_07915.
7. 5-Carboxyamino-1-(5-phospho-D-ribosyl)imidazole <=> 1-(5-Phospho-D-ribosyl)-5-amino-4-imidazolecarboxylate (R07405, EC 5.4.99.18). Catalysed by 5-(carboxyamino)imidazole ribonucleotide mutase: purE (I6I74_07920).
8. 1-(5-Phospho-D-ribosyl)-5-amino-4-imidazolecarboxylate <=> 1-(5'-Phosphoribosyl)-5-amino-4-(N-succinocarboxamide)-imidazole. ATP + 1-(5-Phospho-D-ribosyl)-5-amino-4-imidazolecarboxylate + L-Aspartate <=> ADP + Orthophosphate + 1-(5'-Phosphoribosyl)-5-amino-4-(N-succinocarboxamide)-imidazole (R04591, EC 6.3.2.6). Catalysed by phosphoribosylaminoimidazole-succinocarboxamide synthase: I6I74_03395.
9. 1-(5'-Phosphoribosyl)-5-amino-4-(N-succinocarboxamide)-imidazole <=> 1-(5'-Phosphoribosyl)-5-amino-4-imidazolecarboxamide. 1-(5'-Phosphoribosyl)-5-amino-4-(N-succinocarboxamide)-imidazole <=> Fumarate + 1-(5'-Phosphoribosyl)-5-amino-4-imidazolecarboxamide (R04559, EC 4.3.2.2). Catalysed by adenylosuccinate lyase: I6I74_03405.
10. 1-(5'-Phosphoribosyl)-5-amino-4-imidazolecarboxamide <=> 1-(5'-Phosphoribosyl)-5-formamido-4-imidazolecarboxamide. 10-Formyltetrahydrofolate + 1-(5'-Phosphoribosyl)-5-amino-4-imidazolecarboxamide <=> Tetrahydrofolate + 1-(5'-Phosphoribosyl)-5-formamido-4-imidazolecarboxamide (R04560, EC 2.1.2.3). Catalysed by phosphoribosylaminoimidazolecarboxamide formyltransferase / IMP cyclohydrolase: purH (I6I74_08830).
11. 1-(5'-Phosphoribosyl)-5-formamido-4-imidazolecarboxamide <=> IMP. IMP + H2O <=> 1-(5'-Phosphoribosyl)-5-formamido-4-imidazolecarboxamide (R01127, EC 3.5.4.10). Catalysed by phosphoribosylaminoimidazolecarboxamide formyltransferase / IMP cyclohydrolase: purH.

## Lysine biosynthesis, succinyl-DAP pathway, aspartate => lysine (module M00016, partly present)
1. L-Aspartate <=> 4-Phospho-L-aspartate. Reaction R00480 (I6I74_06175), as in step 1 of module M00017.
2. 4-Phospho-L-aspartate <=> L-Aspartate 4-semialdehyde. Reaction R02291 (I6I74_06180), as in step 2 of module M00017.
3. L-Aspartate 4-semialdehyde <=> (2S,4S)-4-Hydroxy-2,3,4,5-tetrahydrodipicolinate. L-Aspartate 4-semialdehyde + Pyruvate <=> (2S,4S)-4-Hydroxy-2,3,4,5-tetrahydrodipicolinate + H2O (R10147, EC 4.3.3.7). Catalysed by 4-hydroxy-tetrahydrodipicolinate synthase: dapA (I6I74_00580).
